# Inositol phosphate metabolism - Cyanobacterium endosymbiont of Epithemia clementina
KEGG pathway ceec00562
Organism: Cyanobacterium endosymbiont of Epithemia clementina (Prokaryotes > Bacteria > Cyanobacteriota > unclassified Cyanobacteria)
The steps and any description are KEGG's general ones. This genome's genes are matched to them by orthology.
Only part of this genome's gene assignments is listed here.
Class: Metabolism > Carbohydrate metabolism

## Reactions
  Glycerone phosphate => D-Glyceraldehyde 3-phosphate. D-Glyceraldehyde 3-phosphate <=> Glycerone phosphate (R01015, EC 5.3.1.1). Catalysed by triosephosphate isomerase (TIM): tpiA (P3F56_07745).
